1841133.4 (emmamglass/bacterialvaginosis_interactions): Amino sugar and nucleotide sugar metabolism
Organism: Gardnerella sp. 26-12
8 reactions and 6 genes.
The model file names no subsystems; reactions are grouped by the subsystem or pathway that their identifiers have in BiGG, VMH, KEGG or MetaCyc, so a group may be only a fragment of its pathway.
Identifiers like gva:HMPREF0424_0240 are KEGG genes, often of other species, which seem to stand in for this genome's matching genes.

1. UDP-N-acetylmuramate:NADP+ oxidoreductase (rxn02285_c), EC 1.1.1.158, 1.3.1.98
   NADP + UDP-MurNAc <=> NADPH + UDP-N-acetylglucosamine enolpyruvate + H+  (cytosol)
   Genes: gva:HMPREF0424_0240

2. UDP-N-acetylmuramate:NADP+ oxidoreductase (rxn02284_c), EC 1.1.1.158, 1.3.1.98
   NAD + UDP-MurNAc <=> NADH + H+ + UDP-N-acetylglucosamine enolpyruvate  (cytosol)
   Genes: gva:HMPREF0424_0240

3. chitobiose N-acetylglucosaminohydrolase (rxn15005_c), EC 3.2.1.52
   Chitobiose + H2O <=> 2 N-Acetyl-beta-D-glucosamine  (cytosol)
   Genes: vig:BKP57_05100

4. Phosphoglucosamine Mutase (rxn32450_c), EC 5.4.2.10
   D-Glucosamine phosphate <=> D-Glucosamine1-phosphate  (cytosol)
   Genes: gva:HMPREF0424_1148

5. Glucosamine-1-Phosphate N-Acetyltransferase (rxn30020_c), EC 2.3.1.157
   D-Glucosamine1-phosphate + Acetyl-CoA => CoA + H+ + N-Acetyl-D-glucosamine1-phosphate  (cytosol)
   Genes: gva:HMPREF0424_1013

6. Udp-N-Acetylglucosamine Diphosphorylase (rxn30068_c), EC 2.7.7.23
   N-Acetyl-D-glucosamine1-phosphate + UTP <=> PPi + UDP-N-acetylglucosamine  (cytosol)
   Genes: gva:HMPREF0424_1013

7. Phosphoenolpyruvate:Udp-N-Acetyl-D-Glucosamine 1-Carboxyvinyl-Transferase (rxn00461_c), EC 2.5.1.7
   UDP-N-acetylglucosamine + Phosphoenolpyruvate => UDP-N-acetylglucosamine enolpyruvate + Phosphate  (cytosol)
   Genes: bcv:Bcav_3260 or gva:HMPREF0424_0206

8. UDP-N-acetyl-D-glucosamine 2-epimerase (rxn00297_c), EC 5.1.3.14
   UDP-N-acetylglucosamine <=> UDP-N-acetyl-D-mannosamine  (cytosol)

Genes: gva:HMPREF0424_0240, bcv:Bcav_3260, gva:HMPREF0424_0206, vig:BKP57_05100, gva:HMPREF0424_1013, gva:HMPREF0424_1148